Cardiolipin Biosynthesis CL(a-13:0/16:0/i-19:0/i-21:0) (SMP0234847)

Organism: Homo sapiens
Category: Metabolite Pathway / Metabolic

Summary
Cardiolipin (CL) is an important component of the inner mitochondrial membrane where it constitutes about 20% of the total lipid composition. It is essential for the optimal function of numerous enzymes that are involved in mitochondrial energy metabolism (Wikipedia). Cardiolipin biosynthesis occurs mainly in the mitochondria, but there also exists an alternative synthesis route for CDP-diacylglycerol that takes place in the endoplasmic reticulum. This second route may supplement this pathway. All membrane-localized enzymes are coloured dark green in the image. First, dihydroxyacetone phosphate (or glycerone phosphate) from glycolysis is used by the cytosolic enzyme glycerol-3-phosphate dehydrogenase [NAD(+)] to synthesize sn-glycerol 3-phosphate. Second, the mitochondrial outer membrane enzyme glycerol-3-phosphate acyltransferase esterifies an acyl-group to the sn-1 position of sn-glycerol 3-phosphate to form 1-acyl-sn-glycerol 3-phosphate (lysophosphatidic acid or LPA). Third, the enzyme 1-acyl-sn-glycerol-3-phosphate acyltransferase converts LPA into phosphatidic acid (PA or 1,2-diacyl-sn-glycerol 3-phosphate) by esterifying an acyl-group to the sn-2 position of the glycerol backbone. PA is then transferred to the inner mitochondrial membrane to continue cardiolipin synthesis. Fourth, magnesium-dependent phosphatidate cytidylyltransferase catalyzes the conversion of PA into CDP-diacylglycerol. Fifth, CDP-diacylglycerol--glycerol-3-phosphate 3-phosphatidyltransferase synthesizes phosphatidylglycerophosphate (PGP). Sixth, phosphatidylglycerophosphatase and protein-tyrosine phosphatase dephosphorylates PGP to form phosphatidylglycerol (PG). Last, cardiolipin synthase catalyzes the synthesis of cardiolipin by transferring a phosphatidyl group from a second CDP-diacylglycerol to PG. It requires a divalent metal cation cofactor.

Proteins
Glycerol-3-phosphate dehydrogenase [NAD(+)], cytoplasmic (GPD1, P21695); 1-Acyl-sn-glycerol-3-phosphate acyltransferase epsilon (AGPAT5, Q9NUQ2); Phosphatidate cytidylyltransferase 2 (CDS2, O95674); CDP-diacylglycerol--glycerol-3-phosphate 3-phosphatidyltransferase, mitochondrial (PGS1, Q32NB8); Phosphatidylglycerophosphatase and protein-tyrosine phosphatase 1 (PTPMT1, Q8WUK0); Cardiolipin synthase (CRLS1, Q9UJA2); Glycerol-3-phosphate acyltransferase

Genes in the diagram
GPAM

Metabolites
Anteisotridecanoyl-CoA; CDP-DG(i-19:0/i-21:0); Coenzyme A; Cytidine monophosphate; Cytidine triphosphate; Dihydroxyacetone phosphate; Glycerol 3-phosphate; Hydrogen Ion; LysoPA(a-13:0/0:0); NAD; NADH; PG(16:0/16:0); Phosphate; Pyrophosphate; Water

Reactions among these elements
1. Dihydroxyacetone phosphate + NADH => Glycerol 3-phosphate + NAD; catalyst: Glycerol-3-phosphate dehydrogenase [NAD(+)], cytoplasmic (GPD1)
2. Anteisotridecanoyl-CoA + Glycerol 3-phosphate => Coenzyme A + LysoPA(a-13:0/0:0); catalyst: Glycerol-3-phosphate acyltransferase (GPAM)

References
PMID 16678169, PMID 21173190, PMID 22409430, PMID 18238778, PMID 16460752, PMID 24549054, PMID 7772607, PMID 14702039, PMID 17974005